Lipoic acid metabolism in Homo sapiens
Subsystem of ecModel_batch (SysBioChalmers/EnzymeConstrained_humanModels), a genome-scale metabolic model of Homo sapiens. It holds 8 reactions and 3 genes.

reaction | equation | compartment | EC | gene rule | PMID
HMR_6398No1: (No1) | ATP [cytosol] + lipoic acid [cytosol] + 1.4172e-07 prot_Q9Y234 [extracellular] → lipoyl-AMP [cytosol] + PPi [cytosol] | several | - | LIPT1 | -
HMR_6399No1: (No1) | apoA1 [cytosol] + lipoyl-AMP [cytosol] + 1.4172e-07 prot_Q9Y234 [extracellular] → N6-(lipoyl)lysine [cytosol] + AMP [cytosol] | several | - | LIPT1 | -
arm_HMR_6400: (arm) | 2 H+ + octanoyl-[ACP] + 2 PAPS + 2 SAM → pmet_HMR_6400 | cytosol | - | LIAS or LIPT2 | -
HMR_6400No1: (No1) | pmet_HMR_6400 [cytosol] + 1.213e-06 prot_O43766 [extracellular] → 2 5-deoxyadenosine [cytosol] + lipoyl-[ACP] [cytosol] + 2 methionine [cytosol] + 2 PAP [cytosol] | several | - | LIAS | -
HMR_6401No1: (No1) | apoA1 [cytosol] + lipoyl-[ACP] [cytosol] + 0.0013889 prot_A6NK58 [extracellular] → [ACP] [cytosol] + N6-(lipoyl)lysine [cytosol] | several | - | LIPT2 | -
HMR_6400No2: (No2) | pmet_HMR_6400 [cytosol] + 0.0013889 prot_A6NK58 [extracellular] → 2 5-deoxyadenosine [cytosol] + lipoyl-[ACP] [cytosol] + 2 methionine [cytosol] + 2 PAP [cytosol] | several | - | LIPT2 | -
HMR_6402No1: (No1) | apoA1 [cytosol] + octanoyl-[ACP] [cytosol] + 0.0013889 prot_A6NK58 [extracellular] → [ACP] [cytosol] + N6-(octanoyl)lysine [cytosol] | several | - | LIPT2 | -
HMR_6403No1: (No1) | N6-(octanoyl)lysine [cytosol] + 2 H+ [cytosol] + 2 PAPS [cytosol] + 2 SAM [cytosol] + 1.213e-06 prot_O43766 [extracellular] → N6-(lipoyl)lysine [cytosol] + 2 5-deoxyadenosine [cytosol] + 2 methionine [cytosol] + 2 PAP [cytosol] | several | - | LIAS | -

Genes: LIPT1, LIAS, LIPT2